D-galactose degradation I (Leloir pathway) in an organism or community that the file does not name
Subsystem of filtered-Reactions.tbl (DriesClose/Validation-PaRMMoSaHN), a genome-scale metabolic model of an organism or community that the file does not name. It holds 6 reactions and 3 genes.

1. UDPglucose 4-epimerase, EC 5.1.3.2
   UDP-glucose ⇌ UDP-galactose  (cytosol)
   Genes: KDHFCO_11600

2. UDPglucose:alpha-D-galactose-1-phosphate uridylyltransferase, EC 2.7.7.12
   UDP-glucose + D-Galactose 1-phosphate ⇌ Glucose-1-phosphate + UDP-galactose  (cytosol)
   Genes: KDHFCO_11605

3. UDP-N-acetyl-D-glucosamine 4-epimerase, EC 5.1.3.2
   UDP-N-acetylglucosamine ⇌ UDP-N-acetyl-D-galactosamine  (cytosol)
   Genes: KDHFCO_11600

4. ATP:D-galactose 1-phosphotransferase, EC 2.7.1.6
   ATP + Galactose → H+ + ADP + D-Galactose 1-phosphate  (cytosol)
   Genes: KDHFCO_11610

5. dTDPglucose 4-epimerase, EC 5.1.3.2
   dTDPglucose ⇌ dTDP-galactose  (cytosol)
   Genes: KDHFCO_11600

6. ATP:D-galactose 1-phosphotransferase, EC 2.7.1.6
   ATP + beta D-Galactose → H+ + ADP + D-Galactose 1-phosphate  (cytosol)
   Genes: KDHFCO_11610